Amino sugar and nucleotide sugar metabolism in Pseudoflavonifractor capillosus (metagenomic species pangenome msp_1584)
Subsystem of Gut microbiome atlas model msp_1584, a genome-scale metabolic model of Pseudoflavonifractor capillosus (metagenomic species pangenome msp_1584). It holds 17 reactions.
The model file names no subsystems; reactions are grouped by the subsystem or pathway that their identifiers have in BiGG, VMH, KEGG or MetaCyc, so a group may be only a fragment of its pathway.

1. Hexosaminidase (rxn00016), EC 3.2.1.52
   H2O + Chitobiose → 2 N-Acetyl-D-glucosamine  (cytosol)

2. N-Acyl-D-glucosamine 2-epimerase (rxn00897), EC 5.1.3.8
   N-Acetyl-D-glucosamine ⇌ N-Acetyl-D-mannosamine  (cytosol)

3. CTP:N-acylneuraminate cytidylyltransferase (rxn00827), EC 2.7.7.43
   CTP + Neu5Ac → PPi + CMP-N-acetylneuraminate  (cytosol)

4. N-Acetyl-D-glucosamine-6-phosphate amidohydrolase (rxn01484), EC 3.5.1.25
   H2O + N-Acetyl-D-glucosamine 6-phosphate → Acetate + D-Glucosamine phosphate  (cytosol)

5. D-Glucosamine-6-phosphate ketol-isomerase(deaminating) (rxn00552), EC 3.5.99.6
   H2O + D-Glucosamine phosphate ⇌ NH3 + D-fructose-6-phosphate  (cytosol)

6. D-Glucosamine 1-phosphate 1,6-phosphomutase (rxn01485), EC 5.4.2.10, 5.4.2.2
   D-Glucosamine1-phosphate ⇌ D-Glucosamine phosphate  (cytosol)

7. CDPglucose 4,6-hydro-lyase (rxn01750), EC 4.2.1.45
   CDP-glucose → H2O + CDP-4-dehydro-6-deoxy-D-glucose  (cytosol)

8. CDP-4-dehydro-3,6-dideoxy-D-glucose:NAD+ 3-oxydoreductase (rxn02432), EC 1.17.1.1
   NADH + H+ + CDP-4-dehydro-6-deoxy-D-glucose → H2O + NAD + CDP-4-dehydro-3,6-dideoxy-D-glucose  (cytosol)

9. CDP-4-dehydro-3,6-dideoxy-D-glucose:NADP+ 3-oxydoreductase (rxn02433), EC 1.17.1.1
   NADPH + H+ + CDP-4-dehydro-6-deoxy-D-glucose → H2O + NADP + CDP-4-dehydro-3,6-dideoxy-D-glucose  (cytosol)

10. CTP:N-acylneuraminate cytidylyltransferase (rxn02943), EC 2.7.7.43
   CTP + NeuNGc → PPi + CMP-NeuNGc  (cytosol)

11. Acetyl-CoA:D-glucosamine-1-phosphate N-acetyltransferase (rxn03638), EC 2.3.1.157, 2.3.1.4
   Acetyl-CoA + D-Glucosamine1-phosphate → CoA + H+ + N-Acetyl-D-glucosamine1-phosphate  (cytosol)

12. UTP:N-acetyl-alpha-D-glucosamine-1-phosphate uridylyltransferase (rxn00293), EC 2.7.7.23
   UTP + N-Acetyl-D-glucosamine1-phosphate ⇌ PPi + UDP-N-acetylglucosamine  (cytosol)

13. UDP-N-acetyl-D-glucosamine 2-epimerase (rxn00297), EC 5.1.3.14
   UDP-N-acetylglucosamine ⇌ UDP-N-acetyl-D-mannosamine  (cytosol)

14. rxn01953, EC 3.1.4.-, 5.1.3.14
   H2O + UDP-N-acetyl-D-mannosamine → UDP + N-Acetyl-D-mannosamine  (cytosol)

15. Phosphoenolpyruvate:UDP-N-acetyl-D-glucosamine (rxn00461), EC 2.5.1.7
   UDP-N-acetylglucosamine + Phosphoenolpyruvate ⇌ Phosphate + H+ + UDP-N-acetylglucosamine enolpyruvate  (cytosol)

16. UDP-N-acetylmuramate:NADP+ oxidoreductase (rxn02284), EC 1.1.1.158
   NADH + H+ + UDP-N-acetylglucosamine enolpyruvate → NAD + UDP-MurNAc  (cytosol)

17. UDP-N-acetylmuramate:NADP+ oxidoreductase (rxn02285), EC 1.1.1.158
   NADPH + H+ + UDP-N-acetylglucosamine enolpyruvate → NADP + UDP-MurNAc  (cytosol)